model_glucose_galactose (bioasp/seed2lp): Glyoxylate Metabolism
Organism: Escherichia coli str. K-12 substr. MG1655
4 reactions and 4 genes.
The model file names no subsystems; reactions are grouped by the subsystem or pathway that their identifiers have in BiGG, VMH, KEGG or MetaCyc, so a group may be only a fragment of its pathway.

1. Glyoxalate carboligase, EC 4.1.1.47
   2 Glyoxylate + H+ => 2-Hydroxy-3-oxopropanoate + CO2  (cytosol)
   Genes: gcl

2. Glycerate kinase, EC 2.7.1.31
   ATP + (R)-Glycerate => 3-Phospho-D-glycerate + ADP + H+  (cytosol)
   Genes: glxK

3. Glycolate dehydrogenase (NAD), EC 1.1.1.79, 1.1.1.26, 1.1.1.29
   Glyoxylate + H+ + NADH => Glycolate + NAD+  (cytosol)
   Genes: ghrB or ghrA

4. Glycolate dehydrogenase (NADP), EC 1.1.1.79
   Glyoxylate + H+ + NADPH => Glycolate + NADP+  (cytosol)
   Genes: ghrA or ghrB

Genes: gcl, glxK, ghrB, ghrA